Biosynthesis of amino acids - Candidatus Tremblaya princeps PCIT
KEGG pathway tpn01230
Organism: Candidatus Tremblaya princeps PCIT (Prokaryotes > Bacteria > Betaproteobacteria > Tremblayella)
Genes are placed on KEGG's reference pathway by orthology. The organism may not use every step.
Only part of this genome's gene assignments is listed here.
Class: Pathway map

Valine/isoleucine biosynthesis, pyruvate => valine / 2-oxobutanoate => isoleucine (module M00019, partly present):
1. Pyruvate => (S)-2-Acetolactate. (S)-2-Acetolactate + CO2 <=> 2 Pyruvate (R00226, EC 2.2.1.6). Catalysed by acetolactate synthase I/II/III large subunit: ilvB (TPPCIT_046).
2. (S)-2-Acetolactate <=> 3-Hydroxy-3-methyl-2-oxobutanoic acid (R05071, EC 1.1.1.86). Catalysed by ketol-acid reductoisomerase: ilvC (TPPCIT_047).
3. 3-Hydroxy-3-methyl-2-oxobutanoic acid => (R)-2,3-Dihydroxy-3-methylbutanoate. (R)-2,3-Dihydroxy-3-methylbutanoate + NADP+ <=> 3-Hydroxy-3-methyl-2-oxobutanoic acid + NADPH + H+ (R04440, EC 1.1.1.86). Catalysed by ketol-acid reductoisomerase: ilvC.
Alternative to steps 2-3: (S)-2-Acetolactate => (R)-2,3-Dihydroxy-3-methylbutanoate. (R)-2,3-Dihydroxy-3-methylbutanoate + NADP+ <=> (S)-2-Acetolactate + NADPH + H+ (R04439, EC 1.1.1.86). Catalysed by ketol-acid reductoisomerase: ilvC.
4. (R)-2,3-Dihydroxy-3-methylbutanoate => 3-Methyl-2-oxobutanoic acid. (R)-2,3-Dihydroxy-3-methylbutanoate <=> 3-Methyl-2-oxobutanoic acid + H2O (R04441, EC 4.2.1.9). Catalysed by dihydroxy-acid dehydratase: ilvD (TPPCIT_028).
5. 3-Methyl-2-oxobutanoic acid <=> L-Valine. Reaction R01214.
6. New starting compound: 2-Oxobutanoate => (S)-2-Aceto-2-hydroxybutanoate. Pyruvate + 2-Oxobutanoate <=> (S)-2-Aceto-2-hydroxybutanoate + CO2 (R08648, EC 2.2.1.6). Catalysed by acetolactate synthase I/II/III large subunit: ilvB.
7. (S)-2-Aceto-2-hydroxybutanoate <=> (R)-3-Hydroxy-3-methyl-2-oxopentanoate (R05069, EC 1.1.1.86). Catalysed by ketol-acid reductoisomerase: ilvC.
8. (R)-3-Hydroxy-3-methyl-2-oxopentanoate => (R)-2,3-Dihydroxy-3-methylpentanoate. (R)-2,3-Dihydroxy-3-methylpentanoate + NADP+ <=> (R)-3-Hydroxy-3-methyl-2-oxopentanoate + NADPH + H+ (R05068, EC 1.1.1.86). Catalysed by ketol-acid reductoisomerase: ilvC.
9. (R)-2,3-Dihydroxy-3-methylpentanoate => (S)-3-Methyl-2-oxopentanoic acid. (R)-2,3-Dihydroxy-3-methylpentanoate <=> (S)-3-Methyl-2-oxopentanoic acid + H2O (R05070, EC 4.2.1.9). Catalysed by dihydroxy-acid dehydratase: ilvD.
10. (S)-3-Methyl-2-oxopentanoic acid <=> L-Isoleucine. Reaction R02199.

Histidine biosynthesis, PRPP => histidine (module M00026, partly present):
1. 5-Phospho-alpha-D-ribose 1-diphosphate => 1-(5-Phospho-D-ribosyl)-ATP. 1-(5-Phospho-D-ribosyl)-ATP + Diphosphate <=> ATP + 5-Phospho-alpha-D-ribose 1-diphosphate (R01071, EC 2.4.2.17). Catalysed by ATP phosphoribosyltransferase: hisG (TPPCIT_105).
2. 1-(5-Phospho-D-ribosyl)-ATP => Phosphoribosyl-AMP. 1-(5-Phospho-D-ribosyl)-ATP + H2O <=> Phosphoribosyl-AMP + Diphosphate (R04035, EC 3.6.1.31). Catalysed by phosphoribosyl-AMP cyclohydrolase / phosphoribosyl-ATP pyrophosphohydrolase: hisI (TPPCIT_100).
3. Phosphoribosyl-AMP => 5-(5-Phospho-D-ribosylaminoformimino)-1-(5-phosphoribosyl)-imidazole-4-carboxamide. Phosphoribosyl-AMP + H2O <=> 5-(5-Phospho-D-ribosylaminoformimino)-1-(5-phosphoribosyl)-imidazole-4-carboxamide (R04037, EC 3.5.4.19). Catalysed by phosphoribosyl-AMP cyclohydrolase / phosphoribosyl-ATP pyrophosphohydrolase: hisI.
4. 5-(5-Phospho-D-ribosylaminoformimino)-1-(5-phosphoribosyl)-imidazole-4-carboxamide <=> N-(5'-Phospho-D-1'-ribulosylformimino)-5-amino-1-(5''-phospho-D-ribosyl)-4-imidazolecarboxamide (R04640, EC 5.3.1.16). Catalysed by phosphoribosylformimino-5-aminoimidazole carboxamide ribotide isomerase: hisA (TPPCIT_102).
5. N-(5'-Phospho-D-1'-ribulosylformimino)-5-amino-1-(5''-phospho-D-ribosyl)-4-imidazolecarboxamide => D-erythro-1-(Imidazol-4-yl)glycerol 3-phosphate. N-(5'-Phospho-D-1'-ribulosylformimino)-5-amino-1-(5''-phospho-D-ribosyl)-4-imidazolecarboxamide + L-Glutamine <=> D-erythro-1-(Imidazol-4-yl)glycerol 3-phosphate + 1-(5'-Phosphoribosyl)-5-amino-4-imidazolecarboxamide + L-Glutamate (R04558, EC 4.3.2.10). Catalysed by imidazole glycerol-phosphate synthase subunit HisF: hisF (TPPCIT_101); imidazole glycerol-phosphate synthase subunit HisH: hisH (TPPCIT_103).
6. D-erythro-1-(Imidazol-4-yl)glycerol 3-phosphate => 3-(Imidazol-4-yl)-2-oxopropyl phosphate. D-erythro-1-(Imidazol-4-yl)glycerol 3-phosphate <=> 3-(Imidazol-4-yl)-2-oxopropyl phosphate + H2O (R03457, EC 4.2.1.19). Catalysed by imidazoleglycerol-phosphate dehydratase: hisB (TPPCIT_104).
7. 3-(Imidazol-4-yl)-2-oxopropyl phosphate => L-Histidinol phosphate. Reaction R03243.
8. L-Histidinol phosphate => L-Histidinol. Reaction R03013.
9. L-Histidinol => L-Histidinal. Reaction R03012.
10. L-Histidinal => L-Histidine. Reaction R01163.

Shikimate pathway, phosphoenolpyruvate + erythrose-4P => chorismate (module M00022, partly present):
1. Phosphoenolpyruvate + D-Erythrose 4-phosphate => 2-Dehydro-3-deoxy-D-arabino-heptonate 7-phosphate. Phosphoenolpyruvate + D-Erythrose 4-phosphate + H2O <=> 2-Dehydro-3-deoxy-D-arabino-heptonate 7-phosphate + Orthophosphate (R01826, EC 2.5.1.54). Catalysed by 3-deoxy-7-phosphoheptulonate synthase: aroG (TPPCIT_017).
2. 2-Dehydro-3-deoxy-D-arabino-heptonate 7-phosphate => 3-Dehydroquinate. 2-Dehydro-3-deoxy-D-arabino-heptonate 7-phosphate <=> 3-Dehydroquinate + Orthophosphate (R03083, EC 4.2.3.4). Catalysed by 3-dehydroquinate synthase: aroB (TPPCIT_106).
3. 3-Dehydroquinate => 3-Dehydroshikimate. Reaction R03084.
4. 3-Dehydroshikimate => Shikimate. Reaction R02413.
5. Shikimate => Shikimate 3-phosphate. ATP + Shikimate <=> ADP + Shikimate 3-phosphate (R02412, EC 2.7.1.71). Catalysed by shikimate kinase: aroK (TPPCIT_107).
6. Shikimate 3-phosphate => 5-O-(1-Carboxyvinyl)-3-phosphoshikimate. Phosphoenolpyruvate + Shikimate 3-phosphate <=> Orthophosphate + 5-O-(1-Carboxyvinyl)-3-phosphoshikimate (R03460, EC 2.5.1.19). Catalysed by 3-phosphoshikimate 1-carboxyvinyltransferase: aroA (TPPCIT_033).
7. 5-O-(1-Carboxyvinyl)-3-phosphoshikimate => Chorismate. 5-O-(1-Carboxyvinyl)-3-phosphoshikimate <=> Chorismate + Orthophosphate (R01714, EC 4.2.3.5). Catalysed by chorismate synthase: aroC (TPPCIT_075).

Methionine biosynthesis, aspartate => homoserine => methionine (module M00017, partly present):
1. L-Aspartate => 4-Phospho-L-aspartate. ATP + L-Aspartate <=> ADP + 4-Phospho-L-aspartate (R00480, EC 2.7.2.4). Catalysed by aspartate kinase: lysC (TPPCIT_079).
2. 4-Phospho-L-aspartate => L-Aspartate 4-semialdehyde. Reaction R02291.
3. L-Aspartate 4-semialdehyde => L-Homoserine. L-Homoserine + NAD+ <=> L-Aspartate 4-semialdehyde + NADH + H+ (R01773, EC 1.1.1.3). Catalysed by homoserine dehydrogenase: thrA (TPPCIT_063). Alternatively: L-Homoserine + NADP+ <=> L-Aspartate 4-semialdehyde + NADPH + H+ (R01775, EC 1.1.1.3). Catalysed by homoserine dehydrogenase: thrA.
4. L-Homoserine => O-Succinyl-L-homoserine. Reaction R01777.
5. O-Succinyl-L-homoserine => L-Cystathionine. Reaction R03260.
6. From the product of step 3: L-Homoserine => O-Phospho-L-homoserine. ATP + L-Homoserine <=> ADP + O-Phospho-L-homoserine (R01771, EC 2.7.1.39). Catalysed by homoserine kinase type II: thrB (TPPCIT_007).
7. O-Phospho-L-homoserine => L-Cystathionine. Reaction R13363.
8. L-Cystathionine => L-Homocysteine. Reaction R01286.
9. L-Homocysteine => L-Methionine. 5-Methyltetrahydropteroyltri-L-glutamate + L-Homocysteine <=> Tetrahydropteroyltri-L-glutamate + L-Methionine (R04405, EC 2.1.1.14). Catalysed by 5-methyltetrahydropteroyltriglutamate--homocysteine methyltransferase: metE (TPPCIT_020).

Isoleucine biosynthesis, pyruvate => 2-oxobutanoate (module M00535, partly present):
1. Pyruvate => (R)-2-Methylmalate. Reaction R07399.
2. (R)-2-Methylmalate => 2-Methylmaleate. (R)-2-Methylmalate <=> 2-Methylmaleate + H2O (R03896, EC 4.2.1.35). Catalysed by 3-isopropylmalate/(R)-2-methylmalate dehydratase large subunit: leuC (TPPCIT_001); 3-isopropylmalate/(R)-2-methylmalate dehydratase small subunit: leuD (TPPCIT_002).
3. 2-Methylmaleate => D-erythro-3-Methylmalate. 2-Methylmaleate + H2O <=> D-erythro-3-Methylmalate (R03898, EC 4.2.1.35). Catalysed by 3-isopropylmalate/(R)-2-methylmalate dehydratase large subunit: leuC; 3-isopropylmalate/(R)-2-methylmalate dehydratase small subunit: leuD.
4. D-erythro-3-Methylmalate => 2-Oxobutanoate. 2-Oxobutanoate + CO2 + NADH + H+ <=> D-erythro-3-Methylmalate + NAD+ (R00994, EC 1.1.1.85). Catalysed by 3-isopropylmalate dehydrogenase: leuB (TPPCIT_003).

Further reactions:
L-Aspartate 4-semialdehyde => (2S,4S)-4-Hydroxy-2,3,4,5-tetrahydrodipicolinate. L-Aspartate 4-semialdehyde + Pyruvate <=> (2S,4S)-4-Hydroxy-2,3,4,5-tetrahydrodipicolinate + H2O (R10147, EC 4.3.3.7). Catalysed by 4-hydroxy-tetrahydrodipicolinate synthase: dapA (TPPCIT_088).
2,3,4,5-Tetrahydrodipicolinate => N-Succinyl-2-L-amino-6-oxoheptanedioate. Succinyl-CoA + 2,3,4,5-Tetrahydrodipicolinate + H2O <=> CoA + N-Succinyl-2-L-amino-6-oxoheptanedioate (R04365, EC 2.3.1.117). Catalysed by 2,3,4,5-tetrahydropyridine-2,6-dicarboxylate N-succinyltransferase: dapD (TPPCIT_078).
L-Citrulline + L-Aspartate => N-(L-Arginino)succinate. ATP + L-Citrulline + L-Aspartate <=> AMP + Diphosphate + N-(L-Arginino)succinate (R01954, EC 6.3.4.5). Catalysed by argininosuccinate synthase: argG (TPPCIT_010).
Chorismate => Anthranilate. Chorismate + Ammonia <=> Anthranilate + Pyruvate + H2O (R00985, EC 4.1.3.27). Catalysed by anthranilate synthase component II: trpG (TPPCIT_083).
Chorismate => Anthranilate. Chorismate + L-Glutamine <=> Anthranilate + Pyruvate + L-Glutamate (R00986, EC 4.1.3.27). Catalysed by anthranilate synthase component II: trpG.
Anthranilate => N-(5-Phospho-D-ribosyl)anthranilate. N-(5-Phospho-D-ribosyl)anthranilate + Diphosphate <=> Anthranilate + 5-Phospho-alpha-D-ribose 1-diphosphate (R01073, EC 2.4.2.18). Catalysed by anthranilate phosphoribosyltransferase: trpD (TPPCIT_084).
D-Erythrose 4-phosphate + D-Fructose 6-phosphate <=> Sedoheptulose 7-phosphate + D-Glyceraldehyde 3-phosphate. Sedoheptulose 7-phosphate + D-Glyceraldehyde 3-phosphate <=> D-Erythrose 4-phosphate + D-Fructose 6-phosphate (R08575, EC 2.2.1.2). Catalysed by transaldolase: talB (TPPCIT_148).
O-Phospho-L-homoserine => L-Threonine. O-Phospho-L-homoserine + H2O <=> L-Threonine + Orthophosphate (R01466, EC 4.2.3.1). Catalysed by threonine synthase: thrC (TPPCIT_062).
Chorismate <=> Prephenate (R01715, EC 5.4.99.5). Catalysed by chorismate mutase / prephenate dehydratase: pheA (TPPCIT_032).
Prephenate => Phenylpyruvate. Prephenate <=> Phenylpyruvate + H2O + CO2 (R01373, EC 4.2.1.51). Catalysed by chorismate mutase / prephenate dehydratase: pheA.
L-Arogenate => L-Phenylalanine. L-Arogenate <=> L-Phenylalanine + H2O + CO2 (R00691, EC 4.2.1.51). Catalysed by chorismate mutase / prephenate dehydratase: pheA.
D-Ribose 5-phosphate => 5-Phospho-alpha-D-ribose 1-diphosphate. ATP + D-Ribose 5-phosphate <=> AMP + 5-Phospho-alpha-D-ribose 1-diphosphate (R01049, EC 2.7.6.1). Catalysed by ribose-phosphate pyrophosphokinase: prs (TPPCIT_146).
3-Methyl-2-oxobutanoic acid => alpha-Isopropylmalate. alpha-Isopropylmalate + CoA <=> Acetyl-CoA + 3-Methyl-2-oxobutanoic acid + H2O (R01213, EC 2.3.3.13). Catalysed by 2-isopropylmalate synthase: leuA (TPPCIT_048).
alpha-Isopropylmalate => (2R,3S)-3-Isopropylmalate. (2R,3S)-3-Isopropylmalate <=> alpha-Isopropylmalate (R10170, EC 4.2.1.33). Catalysed by 3-isopropylmalate/(R)-2-methylmalate dehydratase large subunit: leuC; 3-isopropylmalate/(R)-2-methylmalate dehydratase small subunit: leuD.
(2R,3S)-3-Isopropylmalate => 4-Methyl-2-oxopentanoate. (2R,3S)-3-Isopropylmalate + NAD+ <=> 4-Methyl-2-oxopentanoate + CO2 + NADH + H+ (R10052, EC 1.1.1.85). Catalysed by 3-isopropylmalate dehydrogenase: leuB.

Modules complete in this genome:
PRPP biosynthesis, ribose-5P => PRPP (M00005)
Leucine biosynthesis, 2-oxoisovalerate => 2-oxoisocaproate (M00432)
